One subsystem of gapfilled_cpd00149_c0 (C-CoMP-STC/GEM-mit1002), a genome-scale metabolic model of an organism or community that the file does not name: 3 reactions and 3 genes.
The model file names no subsystems; reactions are grouped by the subsystem or pathway that their identifiers have in BiGG, VMH, KEGG or MetaCyc, so a group may be only a fragment of its pathway.

- ATP + D-Ribulose5-phosphate => ADP + H+ + D-Ribulose 1,5-bisphosphate in the cytosol. ATP:D-ribulose-5-phosphate 1-phosphotransferase (EC 2.7.1.19), encoded by 3845.
- Sedoheptulose 1,7-bisphosphate <=> Glycerone-phosphate + D-Erythrose4-phosphate in the cytosol. Sedoheptulose 1,7-bisphosphate D-glyceraldehyde-3-phosphate-lyase (EC 4.1.2.-, 4.1.2.13), encoded by 842.
- D-fructose-6-phosphate + Glyceraldehyde3-phosphate <=> D-Xylulose5-phosphate + D-Erythrose4-phosphate in the cytosol. D-Fructose 6-phosphate:D-glyceraldehyde-3-phosphate glycolaldehyde transferase (EC 2.2.1.1), encoded by 839.

Genes: 3845, 842, 839

Subsystem: Carbon fixation in photosynthetic organisms